One subsystem of Generated by homology with MetaCyc database (JunGeng/Microbiota-D3), a genome-scale metabolic model of Clostridium sp.: 3 reactions and 2 genes.

1. phosphopantothenoylcysteine synthetase, EC 6.3.2.5
   (R)-4'-phosphopantothenate + CTP + L-cysteine -> CMP + diphosphate + H+ + (R)-4'-phosphopantothenoyl-L-cysteine  (system)
   Genes: WP_044946283.1

2. phosphopantothenoylcysteine decarboxylase;4'-phosphopantothenoylcysteine decarboxylase, EC 4.1.1.36
   H+ + (R)-4'-phosphopantothenoyl-L-cysteine -> CO2 + 4'-phosphopantetheine  (system)
   Genes: WP_044946283.1

3. 4'-phosphopantetheine adenylyltransferase;pantetheine-phosphate adenylyltransferase;4'-phosphopantotheine adenylyltransferase, EC 2.7.7.3
   ATP + 4'-phosphopantetheine + H+ -> 3'-dephospho-CoA + diphosphate  (system)
   Genes: WP_008400949.1

Genes: WP_044946283.1, WP_008400949.1

Subsystem: coenzyme A biosynthesis I (prokaryotic)